One subsystem of HS (PaulineGHG/aucomana), a genome-scale metabolic model of an organism or community that the file does not name: 5 reactions and 5 genes.

1. 2-isopropylmalate synthase
   3-methyl-2-oxobutanoate + H2O + acetyl-CoA → H+ + (2S)-2-isopropylmalate + coenzyme A  (cytosol)
   Genes: CP000802_1_0079

2. 3-isopropylmalate dehydratase
   2-isopropylmaleate + H2O ⇌ (2S)-2-isopropylmalate  (cytosol)
   Genes: (CP000802_1_0076) or (CP000802_1_0077)

3. 3-isopropylmalate dehydrogenase
   (2R,3S)-3-isopropylmalate + NAD+ → (2S)-2-isopropyl-3-oxosuccinate + NADH + H+  (cytosol)
   Genes: (CP000802_1_2931) or (CP000802_1_0078)

4. 2-Oxo-4-methyl-3-carboxypentanoate decarboxylation
   H+ + (2S)-2-isopropyl-3-oxosuccinate → 4-methyl-2-oxopentanoate + CO2  (cytosol)

5. 3-isopropylmalate dehydratase
   (2R,3S)-3-isopropylmalate ⇌ 2-isopropylmaleate + H2O  (cytosol)
   Genes: (CP000802_1_0076) or (CP000802_1_0077)

Genes: CP000802_1_0079, CP000802_1_2931, CP000802_1_0078, CP000802_1_0076, CP000802_1_0077

Subsystem: 3-methylbutanol biosynthesis (engineered)